Fatty Acid Degradation in an organism or community that the file does not name
Subsystem of SRR9222279.asm1 (Gibbons-Lab/2021_microbiome_course_data), a genome-scale metabolic model of an organism or community that the file does not name. It holds 3 reactions and 1 gene.
The model file names no subsystems; reactions are grouped by the subsystem or pathway that their identifiers have in BiGG, VMH, KEGG or MetaCyc, so a group may be only a fragment of its pathway.

- H+ + Trans-Hex-2-enoyl-CoA + NADH ⇌ Hexanoyl-CoA (n-C6:0CoA) + NAD+ in the cytosol. Acyl-CoA dehydrogenase (hexanoyl-CoA) (EC 1.3.1.44), no gene assigned.
- ATP + CoA + Tetradecanoate (n-C14:0) → AMP + Diphosphate + Tetradecanoyl-CoA (n-C14:0CoA) in the cytosol. Fatty acid  CoA ligase  tetradecanoate, encoded by k141_28_44.
- NAD+ + Tetradecanoyl-CoA (n-C14:0CoA) ⇌ H+ + NADH + Trans-Tetradec-2-enoyl-CoA in the cytosol. Acyl-CoA dehydrogenase (tetradecanoyl-CoA) (EC 1.3.99.3), no gene assigned.